One subsystem of EMBL GEMs Bradyrhizobium elkanii USDA 76, a genome-scale metabolic model of Bradyrhizobium elkanii USDA 76: 159 reactions and 142 genes (part 2 of 2).
The model file names no subsystems; reactions are grouped by the subsystem or pathway that their identifiers have in BiGG, VMH, KEGG or MetaCyc, so a group may be only a fragment of its pathway.

reaction | equation | compartment | EC | gene rule | PMID
Phosphatidate transport via ABC system (n-C12:0, periplasm) | ATP [cytosol] + H2O [cytosol] + 1,2-didodecanoyl-sn-glycerol 3-phosphate [cytosol] => ADP [cytosol] + H+ [cytosol] + Phosphate [cytosol] + 1,2-didodecanoyl-sn-glycerol 3-phosphate [periplasm] | several | - | JEY66_RS04970 or JEY66_RS16710 or JEY66_RS27445 | -
Phosphatidate transport via ABC system (n-C14:0, periplasm) | ATP [cytosol] + H2O [cytosol] + 1,2-ditetradecanoyl-sn-glycerol 3-phosphate [cytosol] => ADP [cytosol] + H+ [cytosol] + Phosphate [cytosol] + 1,2-ditetradecanoyl-sn-glycerol 3-phosphate [periplasm] | several | - | JEY66_RS04970 or JEY66_RS16710 or JEY66_RS27445 | -
Phosphatidate transport via ABC system (n-C14:1, periplasm) | ATP [cytosol] + H2O [cytosol] + 1,2-ditetradec-7-enoyl-sn-glycerol 3-phosphate [cytosol] => ADP [cytosol] + H+ [cytosol] + Phosphate [cytosol] + 1,2-ditetradec-7-enoyl-sn-glycerol 3-phosphate [periplasm] | several | - | JEY66_RS04970 or JEY66_RS16710 or JEY66_RS27445 | -
Phosphatidate transport via ABC system (n-C16:0, periplasm) | ATP [cytosol] + H2O [cytosol] + 1,2-dihexadecanoyl-sn-glycerol 3-phosphate [cytosol] => ADP [cytosol] + H+ [cytosol] + Phosphate [cytosol] + 1,2-dihexadecanoyl-sn-glycerol 3-phosphate [periplasm] | several | - | JEY66_RS04970 or JEY66_RS16710 or JEY66_RS27445 | -
Phosphatidate transport via ABC system (n-C16:1, periplasm) | ATP [cytosol] + H2O [cytosol] + 1,2-dihexadec-9-enoyl-sn-glycerol 3-phosphate [cytosol] => ADP [cytosol] + H+ [cytosol] + Phosphate [cytosol] + 1,2-dihexadec-9-enoyl-sn-glycerol 3-phosphate [periplasm] | several | - | JEY66_RS04970 or JEY66_RS16710 or JEY66_RS27445 | -
Phosphatidate transport via ABC system (n-C18:0, periplasm) | ATP [cytosol] + H2O [cytosol] + 1,2-dioctadecanoyl-sn-glycerol 3-phosphate [cytosol] => ADP [cytosol] + H+ [cytosol] + Phosphate [cytosol] + 1,2-dioctadecanoyl-sn-glycerol 3-phosphate [periplasm] | several | - | JEY66_RS04970 or JEY66_RS16710 or JEY66_RS27445 | -
Phosphatidate transport via ABC system (n-C18:1, periplasm) | ATP [cytosol] + H2O [cytosol] + 1,2-dioctadec-11-enoyl-sn-glycerol 3-phosphate [cytosol] => ADP [cytosol] + H+ [cytosol] + Phosphate [cytosol] + 1,2-dioctadec-11-enoyl-sn-glycerol 3-phosphate [periplasm] | several | - | JEY66_RS04970 or JEY66_RS16710 or JEY66_RS27445 | -
Phenylacetic acid transport via sodium symport MSF | Sodium [periplasm] + Phenylacetic acid [periplasm] <=> Sodium [cytosol] + Phenylacetic acid [cytosol] | several | - | WP_016846993.1 | -
Phosphatidylethanolamine transport via ABC system (n-C12:0, periplasm) | ATP [cytosol] + H2O [cytosol] + Phosphatidylethanolamine (didodecanoyl, n-C12:0) [cytosol] => ADP [cytosol] + H+ [cytosol] + Phosphate [cytosol] + Phosphatidylethanolamine (didodecanoyl, n-C12:0) [periplasm] | several | - | JEY66_RS04970 or JEY66_RS16710 or JEY66_RS27445 or WP_075968305.1 | -
Phosphatidylethanolamine transport via ABC system (n-C14:0, periplasm) | ATP [cytosol] + H2O [cytosol] + Phosphatidylethanolamine (ditetradecanoyl, n-C14:0) [cytosol] => ADP [cytosol] + H+ [cytosol] + Phosphate [cytosol] + Phosphatidylethanolamine (ditetradecanoyl, n-C14:0) [periplasm] | several | - | JEY66_RS04970 or JEY66_RS16710 or JEY66_RS27445 | -
Phosphatidylethanolamine transport via ABC system (n-C14:1, periplasm) | ATP [cytosol] + H2O [cytosol] + Phosphatidylethanolamine (ditetradec-7-enoyl, n-C14:1) [cytosol] => ADP [cytosol] + H+ [cytosol] + Phosphate [cytosol] + Phosphatidylethanolamine (ditetradec-7-enoyl, n-C14:1) [periplasm] | several | - | JEY66_RS04970 or JEY66_RS16710 or JEY66_RS27445 | -
Phosphatidylethanolamine transport via ABC system (n-C16:0, periplasm) | ATP [cytosol] + H2O [cytosol] + Phosphatidylethanolamine (dihexadecanoyl, n-C16:0) [cytosol] => ADP [cytosol] + H+ [cytosol] + Phosphate [cytosol] + Phosphatidylethanolamine (dihexadecanoyl, n-C16:0) [periplasm] | several | - | JEY66_RS04970 or JEY66_RS16710 or JEY66_RS27445 or WP_075968305.1 | -
Phosphatidylethanolamine transport via ABC system (n-C16:1, periplasm) | ATP [cytosol] + H2O [cytosol] + Phosphatidylethanolamine (dihexadec-9enoyl, n-C16:1) [cytosol] => ADP [cytosol] + H+ [cytosol] + Phosphate [cytosol] + Phosphatidylethanolamine (dihexadec-9enoyl, n-C16:1) [periplasm] | several | - | JEY66_RS04970 or JEY66_RS16710 or JEY66_RS27445 or WP_075968305.1 | -
Phosphatidylethanolamine transport via ABC system (n-C18:0, periplasm) | ATP [cytosol] + H2O [cytosol] + Phosphatidylethanolamine (dioctadecanoyl, n-C18:0) [cytosol] => ADP [cytosol] + H+ [cytosol] + Phosphate [cytosol] + Phosphatidylethanolamine (dioctadecanoyl, n-C18:0) [periplasm] | several | - | JEY66_RS04970 or JEY66_RS16710 or JEY66_RS27445 or WP_075968305.1 | -
Phosphatidylethanolamine transport via ABC system (n-C18:1, periplasm) | ATP [cytosol] + H2O [cytosol] + Phosphatidylethanolamine (dioctadec-11-enoyl, n-C18:1) [cytosol] => ADP [cytosol] + H+ [cytosol] + Phosphate [cytosol] + Phosphatidylethanolamine (dioctadec-11-enoyl, n-C18:1) [periplasm] | several | - | JEY66_RS04970 or JEY66_RS16710 or JEY66_RS27445 or WP_075968305.1 | -
Phosphatidylglycerol transport via ABC system (n-C12:0, periplasm) | ATP [cytosol] + H2O [cytosol] + Phosphatidylglycerol (didodecanoyl, n-C12:0) [cytosol] => ADP [cytosol] + H+ [cytosol] + Phosphate [cytosol] + Phosphatidylglycerol (didodecanoyl, n-C12:0) [periplasm] | several | - | JEY66_RS04970 or JEY66_RS16710 or JEY66_RS27445 | -
Phosphatidylglycerol transport via ABC system (n-C14:0, periplasm) | ATP [cytosol] + H2O [cytosol] + Phosphatidylglycerol (ditetradecanoyl, n-C14:0) [cytosol] => ADP [cytosol] + H+ [cytosol] + Phosphate [cytosol] + Phosphatidylglycerol (ditetradecanoyl, n-C14:0) [periplasm] | several | - | JEY66_RS04970 or JEY66_RS16710 or JEY66_RS27445 | -
Phosphatidylglycerol transport via ABC system (n-C14:1, periplasm) | ATP [cytosol] + H2O [cytosol] + Phosphatidylglycerol (ditetradec-7-enoyl, n-C14:1) [cytosol] => ADP [cytosol] + H+ [cytosol] + Phosphate [cytosol] + Phosphatidylglycerol (ditetradec-7-enoyl, n-C14:1) [periplasm] | several | - | JEY66_RS04970 or JEY66_RS16710 or JEY66_RS27445 | -
Phosphatidylglycerol transport via ABC system (n-C16:0, periplasm) | ATP [cytosol] + H2O [cytosol] + Phosphatidylglycerol (dihexadecanoyl, n-C16:0) [cytosol] => ADP [cytosol] + H+ [cytosol] + Phosphate [cytosol] + Phosphatidylglycerol (dihexadecanoyl, n-C16:0) [periplasm] | several | - | JEY66_RS04970 or JEY66_RS16710 or JEY66_RS27445 | -
Phosphatidylglycerol transport via ABC system (n-C16:1, periplasm) | ATP [cytosol] + H2O [cytosol] + Phosphatidylglycerol (dihexadec-9-enoyl, n-C16:1) [cytosol] => ADP [cytosol] + H+ [cytosol] + Phosphate [cytosol] + Phosphatidylglycerol (dihexadec-9-enoyl, n-C16:1) [periplasm] | several | - | JEY66_RS04970 or JEY66_RS16710 or JEY66_RS27445 | -
Phosphatidylglycerol transport via ABC system (n-C18:0, periplasm) | ATP [cytosol] + H2O [cytosol] + Phosphatidylglycerol (dioctadecanoyl, n-C18:0) [cytosol] => ADP [cytosol] + H+ [cytosol] + Phosphate [cytosol] + Phosphatidylglycerol (dioctadecanoyl, n-C18:0) [periplasm] | several | - | JEY66_RS04970 or JEY66_RS16710 or JEY66_RS27445 | -
Phosphatidylglycerol transport via ABC system (n-C18:1, periplasm) | ATP [cytosol] + H2O [cytosol] + Phosphatidylglycerol (dioctadec-11-enoyl, n-C18:1) [cytosol] => ADP [cytosol] + H+ [cytosol] + Phosphate [cytosol] + Phosphatidylglycerol (dioctadec-11-enoyl, n-C18:1) [periplasm] | several | - | JEY66_RS04970 or JEY66_RS16710 or JEY66_RS27445 | -
Phosphatidylglycerophosphate transport via ABC system (n-C12:0, periplasm) | ATP [cytosol] + H2O [cytosol] + Phosphatidylglycerophosphate (didodecanoyl, n-C12:0) [cytosol] => ADP [cytosol] + H+ [cytosol] + Phosphate [cytosol] + Phosphatidylglycerophosphate (didodecanoyl, n-C12:0) [periplasm] | several | - | JEY66_RS04970 or JEY66_RS16710 or JEY66_RS27445 or WP_075968305.1 | -
Phosphatidylglycerophosphate transport via ABC system (n-C14:0, periplasm) | ATP [cytosol] + H2O [cytosol] + Phosphatidylglycerophosphate (ditetradecanoyl, n-C14:0) [cytosol] => ADP [cytosol] + H+ [cytosol] + Phosphate [cytosol] + Phosphatidylglycerophosphate (ditetradecanoyl, n-C14:0) [periplasm] | several | - | JEY66_RS04970 or JEY66_RS16710 or JEY66_RS27445 | -
Phosphatidylglycerophosphate transport via ABC system (n-C14:1, periplasm) | ATP [cytosol] + H2O [cytosol] + Phosphatidylglycerophosphate (ditetradec-7-enoyl, n-C14:1) [cytosol] => ADP [cytosol] + H+ [cytosol] + Phosphate [cytosol] + Phosphatidylglycerophosphate (ditetradec-7-enoyl, n-C14:1) [periplasm] | several | - | JEY66_RS04970 or JEY66_RS16710 or JEY66_RS27445 | -
Phosphatidylglycerophosphate transport via ABC system (n-C16:0, periplasm) | ATP [cytosol] + H2O [cytosol] + Phosphatidylglycerophosphate (dihexadecanoyl, n-C16:0) [cytosol] => ADP [cytosol] + H+ [cytosol] + Phosphate [cytosol] + Phosphatidylglycerophosphate (dihexadecanoyl, n-C16:0) [periplasm] | several | - | JEY66_RS04970 or JEY66_RS16710 or JEY66_RS27445 or WP_075968305.1 | -
Phosphatidylglycerophosphate transport via ABC system (n-C16:1, periplasm) | ATP [cytosol] + H2O [cytosol] + Phosphatidylglycerophosphate (dihexadec-9-enoyl, n-C16:1) [cytosol] => ADP [cytosol] + H+ [cytosol] + Phosphate [cytosol] + Phosphatidylglycerophosphate (dihexadec-9-enoyl, n-C16:1) [periplasm] | several | - | JEY66_RS04970 or JEY66_RS16710 or JEY66_RS27445 or WP_075968305.1 | -
Phosphatidylglycerophosphate transport via ABC system (n-C18:0, periplasm) | ATP [cytosol] + H2O [cytosol] + Phosphatidylglycerophosphate (dioctadecanoyl, n-C18:0) [cytosol] => ADP [cytosol] + H+ [cytosol] + Phosphate [cytosol] + Phosphatidylglycerophosphate (dioctadecanoyl, n-C18:0) [periplasm] | several | - | JEY66_RS04970 or JEY66_RS16710 or JEY66_RS27445 or WP_075968305.1 | -
Phosphatidylglycerophosphate transport via ABC system (n-C18:1, periplasm) | ATP [cytosol] + H2O [cytosol] + Phosphatidylglycerophosphate (dioctadec-11-enoyl, n-C18:1) [cytosol] => ADP [cytosol] + H+ [cytosol] + Phosphate [cytosol] + Phosphatidylglycerophosphate (dioctadec-11-enoyl, n-C18:1) [periplasm] | several | - | JEY66_RS04970 or JEY66_RS16710 or JEY66_RS27445 or WP_075968305.1 | -
Phosphate transport in via three Na+ symporter (periplasm) | 3 Sodium [periplasm] + Phosphate [periplasm] => 3 Sodium [cytosol] + Phosphate [cytosol] | several | - | JEY66_RS23230 | -
Inorganic diphosphatase (one proton translocation) (periplasm) | H2O [cytosol] + Diphosphate [cytosol] => 2 Phosphate [cytosol] + H+ [periplasm] | several | 3.6.1.1 | JEY66_RS21675 | -
Na+/Propionate symporter (periplasm) | Sodium [periplasm] + Propionate (n-C3:0) [periplasm] => Sodium [cytosol] + Propionate (n-C3:0) [cytosol] | several | - | - | -
3-phenylpropionate transport via proton symport, reversible (periplasm) | H+ [periplasm] + Phenylpropanoate [periplasm] <=> H+ [cytosol] + Phenylpropanoate [cytosol] | several | - | JEY66_RS16865 | -
L-proline transport via ABC system (periplasm) | ATP [cytosol] + H2O [cytosol] + L-Proline [periplasm] => ADP [cytosol] + H+ [cytosol] + Phosphate [cytosol] + L-Proline [cytosol] | several | - | JEY66_RS23275 and JEY66_RS32840 and JEY66_RS23285 and JEY66_RS23270 | -
L-proline reversible transport via proton symport (periplasm) | H+ [periplasm] + L-Proline [periplasm] <=> H+ [cytosol] + L-Proline [cytosol] | several | - | tcuC or tcuC | -
L-Prolinylglycine (Pro-Gly) transport via ABC system (periplasm) | ATP [cytosol] + H2O [cytosol] + L-Prolinylglycine [periplasm] => ADP [cytosol] + H+ [cytosol] + Phosphate [cytosol] + L-Prolinylglycine [cytosol] | several | - | (JEY66_RS31180 and JEY66_RS31230 and phnK and JEY66_RS31235 and JEY66_RS12845) or (JEY66_RS31230 and JEY66_RS41580 and phnK and JEY66_RS31235 and JEY66_RS12845) | -
Putrescine transport via ABC system (periplasm) | ATP [cytosol] + H2O [cytosol] + Putrescine [periplasm] => ADP [cytosol] + H+ [cytosol] + Phosphate [cytosol] + Putrescine [cytosol] | several | 3.6.3.31 | WP_016845492.1 or (JEY66_RS07175 and JEY66_RS07180 and JEY66_RS27275 and WP_077231189.1) or (JEY66_RS07175 and JEY66_RS07180 and JEY66_RS28795 and WP_077231189.1) | -
D-ribose transport via ABC system (periplasm) | ATP [cytosol] + H2O [cytosol] + D-Ribose [periplasm] => ADP [cytosol] + H+ [cytosol] + Phosphate [cytosol] + D-Ribose [cytosol] | several | 3.6.3.17 | JEY66_RS28380 or (JEY66_RS28265 and JEY66_RS29360 and JEY66_RS28390) or (JEY66_RS22285 and JEY66_RS29360 and JEY66_RS28390) | -
Salmochelin S4 transport via ABC system periplasm | ATP [cytosol] + H2O [cytosol] + Salmochelin-S4 [cytosol] => ADP [cytosol] + H+ [cytosol] + Phosphate [cytosol] + Salmochelin-S4 [periplasm] | several | - | JEY66_RS28720 | -
Salicin transport via PEPPyr  periplasm | Phosphoenolpyruvate [cytosol] + Salicin [periplasm] => Pyruvate [cytosol] + Salicin 6-phosphate [cytosol] | several | - | - | -
Shikimate transport in via proton symport (periplasm) | H+ [periplasm] + Shikimate [periplasm] => H+ [cytosol] + Shikimate [cytosol] | several | - | JEY66_RS32280 or JEY66_RS16680 | -
Sulfite transport via ABC system (periplasm) | ATP [cytosol] + H2O [cytosol] + Sulfite [periplasm] => ADP [cytosol] + H+ [cytosol] + Phosphate [cytosol] + Sulfite [cytosol] | several | - | JEY66_RS38730 and cysT and WP_085964770.1 and WP_085964906.1 | -
Spermidine transport out via proton antiport (periplasm) | Spermidine [cytosol] + H+ [periplasm] => H+ [cytosol] + Spermidine [periplasm] | several | - | JEY66_RS25140 or (sugE and JEY66_RS25140) | -
Sulfoacetate transport via ABC system (periplasm) | ATP [cytosol] + H2O [cytosol] + Sulfoacetate [periplasm] => ADP [cytosol] + H+ [cytosol] + Phosphate [cytosol] + Sulfoacetate [cytosol] | several | - | (JEY66_RS09845 and JEY66_RS08280 and JEY66_RS31990) or (JEY66_RS32010 and JEY66_RS08280 and JEY66_RS09800) or (JEY66_RS32010 and JEY66_RS08280 and JEY66_RS31990) | -
T4HCINNM transport via diffusion  periplasm | Trans 4 Hydroxycinnamate [periplasm] <=> Trans 4 Hydroxycinnamate [cytosol] | several | - | - | -
D Tartrate facilitated transport periplasm | D-tartrate [periplasm] <=> D-tartrate [cytosol] | several | - | - | -
Taurine transport via ABC system (periplasm) | ATP [cytosol] + H2O [cytosol] + Taurine [periplasm] => ADP [cytosol] + H+ [cytosol] + Phosphate [cytosol] + Taurine [cytosol] | several | 3.6.3.36 | (WP_016840145.1 and JEY66_RS31310 and JEY66_RS02475) or (JEY66_RS09765 and JEY66_RS37745 and JEY66_RS02475) or (JEY66_RS08280 and JEY66_RS08285 and JEY66_RS08270) or (JEY66_RS37745 and JEY66_RS31310 and JEY66_RS02475) or (JEY66_RS37745 and JEY66_RS12585 and JEY66_RS02475) or (JEY66_RS31310 and JEY66_RS12580 and WP_041482688.1) or (JEY66_RS31310 and JEY66_RS02475 and WP_041482688.1) | -
L-threonine transport via ABC system (periplasm) | ATP [cytosol] + H2O [cytosol] + L-Threonine [periplasm] => ADP [cytosol] + H+ [cytosol] + Phosphate [cytosol] + L-Threonine [cytosol] | several | - | (JEY66_RS18285 and JEY66_RS09425 and JEY66_RS18295 and JEY66_RS18280 and livM) or (JEY66_RS18285 and urtB and JEY66_RS18280 and JEY66_RS14600 and livM) or (JEY66_RS18285 and JEY66_RS01620 and JEY66_RS18295 and JEY66_RS18280 and livM) or (JEY66_RS18285 and JEY66_RS18295 and JEY66_RS18280 and JEY66_RS14600 and livM) or (JEY66_RS18285 and JEY66_RS18280 and JEY66_RS14600 and livM and JEY66_RS09665) | -
L-tyrosine reversible transport via proton symport (periplasm) | H+ [periplasm] + L-Tyrosine [periplasm] <=> H+ [cytosol] + L-Tyrosine [cytosol] | several | - | yddG or WP_080650358.1 | -
UHBZ1t LPAREN pp RPAREN | H+ [periplasm] + 4-Hydroxybenzoate [periplasm] <=> 4-Hydroxybenzoate [cytosol] + H+ [cytosol] | several | - | JEY66_RS12500 | -
L-valine transport via ABC system (periplasm) | ATP [cytosol] + H2O [cytosol] + L-Valine [periplasm] => ADP [cytosol] + H+ [cytosol] + Phosphate [cytosol] + L-Valine [cytosol] | several | - | (JEY66_RS23275 and JEY66_RS32840 and JEY66_RS23285 and JEY66_RS23270) or (JEY66_RS32970 and JEY66_RS12025 and JEY66_RS03345 and JEY66_RS02820 and JEY66_RS02805) or (JEY66_RS18285 and JEY66_RS09425 and JEY66_RS18295 and JEY66_RS18280 and livM) or (JEY66_RS18285 and urtB and JEY66_RS18280 and JEY66_RS14600 and livM) or (JEY66_RS18285 and JEY66_RS01620 and JEY66_RS18295 and JEY66_RS18280 and livM) or (JEY66_RS18285 and JEY66_RS18295 and JEY66_RS18280 and JEY66_RS18275 and livM) or (JEY66_RS18285 and JEY66_RS18295 and JEY66_RS18280 and JEY66_RS14600 and livM) or (JEY66_RS18285 and JEY66_RS18280 and JEY66_RS14600 and livM and JEY66_RS09665) | -
D-xylose transport via ABC system (periplasm) | ATP [cytosol] + H2O [cytosol] + D-Xylose [periplasm] => ADP [cytosol] + H+ [cytosol] + Phosphate [cytosol] + D-Xylose [cytosol] | several | - | chvE and mmsA and mmsB | -
D-xylose transport in via proton symport (periplasm) | H+ [periplasm] + D-Xylose [periplasm] => H+ [cytosol] + D-Xylose [cytosol] | several | - | JEY66_RS41410 | -
L-xylulose transport in via proton symport (periplasm) | H+ [periplasm] + L-Xylulose [periplasm] => H+ [cytosol] + L-Xylulose [cytosol] | several | - | (JEY66_RS31360 and WP_016847579.1 and JEY66_RS14695) or (JEY66_RS31360 and JEY66_RS23600 and JEY66_RS14695) | -
L-arabinose transport via proton symport (periplasm) | L-Arabinose [periplasm] + H+ [periplasm] <=> L-Arabinose [cytosol] + H+ [cytosol] | several | - | - | -
L-arabinose transport via proton antiport (periplasm) | L-Arabinose [cytosol] + H+ [periplasm] => H+ [cytosol] + L-Arabinose [periplasm] | several | - | WP_026192656.1 | -
Arsenate reversible transport via symport (periplasm) | H+ [periplasm] + Arsenate [periplasm] <=> Arsenate [cytosol] + H+ [cytosol] | several | - | JEY66_RS26300 | -
Arsenate transporter via sodium antiport (periplasm) | Arsenate [cytosol] + Sodium [periplasm] => Sodium [cytosol] + Arsenate [periplasm] | several | - | arsB | -
Citrate transport out via proton antiport (periplasm) | Citrate [cytosol] + H+ [periplasm] => H+ [cytosol] + Citrate [periplasm] | several | - | - | -
Citrate transport via succinate antiport (periplasm) | Succinate [cytosol] + Citrate [periplasm] => Citrate [cytosol] + Succinate [periplasm] | several | - | JEY66_RS25370 | -
Succinate transport via proton symport (2 H) (periplasm) | 2 H+ [periplasm] + Succinate [periplasm] => 2 H+ [cytosol] + Succinate [cytosol] | several | - | JEY66_RS25275 or JEY66_RS26385 | -
Tartrate/succinate antiporter (periplasm) | Succinate [cytosol] + L-tartrate [periplasm] <=> L-tartrate [cytosol] + Succinate [periplasm] | several | - | JEY66_RS25370 | -
CITt kt | Citrate [periplasm] + H+ [periplasm] => Citrate [cytosol] + H+ [cytosol] | several | - | JEY66_RS37475 | -
D-carnitine outward transport (H+ antiport) | D-Carnitine [periplasm] + H+ [periplasm] <=> D-Carnitine [cytosol] + H+ [cytosol] | several | - | tcuC or tcuC | -
L-carnitine/D-carnitine antiporter (periplasm) | D-Carnitine [cytosol] + L-Carnitine [periplasm] => L-Carnitine [cytosol] + D-Carnitine [periplasm] | several | - | - | -
Chromate transport via ABC system (periplasm) | ATP [cytosol] + H2O [cytosol] + Chromate [periplasm] => ADP [cytosol] + H+ [cytosol] + Phosphate [cytosol] + Chromate [cytosol] | several | - | JEY66_RS38730 and cysT and WP_085964770.1 and WP_085964906.1 | -
Chromate transport out via proton antiport (cytoplasm to periplasm) | H+ [periplasm] + Chromate [cytosol] => H+ [cytosol] + Chromate [periplasm] | several | - | JEY66_RS14325 and JEY66_RS37660 | -
L-cysteine uptake via ABC system (periplasm) | ATP [cytosol] + H2O [cytosol] + L-Cysteine [periplasm] => ADP [cytosol] + L-Cysteine [cytosol] + H+ [cytosol] + Phosphate [cytosol] | several | 3.6.3.21 | JEY66_RS12295 and JEY66_RS12290 and JEY66_RS12285 | -
L-cysteine export via facilitated transport | L-Cysteine [cytosol] => L-Cysteine [periplasm] | several | - | JEY66_RS29600 or JEY66_RS14415 or JEY66_RS14410 | -
Indole transport via proton symport, irreversible (periplasm) | H+ [cytosol] + Indole [cytosol] => H+ [periplasm] + Indole [periplasm] | several | - | JEY66_RS38265 or (JEY66_RS38260 and JEY66_RS38265) or (JEY66_RS38260 and JEY66_RS38265 and JEY66_RS23360) | -
Indole transport via proton symport, reversible (periplasm) | H+ [periplasm] + Indole [periplasm] <=> H+ [cytosol] + Indole [cytosol] | several | - | - | -
Lactose transport via proton aniport (periplasm) | Lactose [cytosol] + H+ [periplasm] => H+ [cytosol] + Lactose [periplasm] | several | - | WP_026192656.1 | -
Lactose transport via proton symport (periplasm) | H+ [periplasm] + Lactose [periplasm] <=> H+ [cytosol] + Lactose [cytosol] | several | - | - | -
L-lysine transport via ABC system (periplasm) | ATP [cytosol] + H2O [cytosol] + L-Lysine [periplasm] => ADP [cytosol] + H+ [cytosol] + L-Lysine [cytosol] + Phosphate [cytosol] | several | 3.6.3.21 | JEY66_RS44315 and JEY66_RS44275 | -
L-lysine transport out via proton antiport (cytoplasm to periplasm) | L-Lysine [cytosol] + H+ [periplasm] => H+ [cytosol] + L-Lysine [periplasm] | several | - | JEY66_RS25565 | -
Melibiose transport in via symport (periplasm) | H+ [periplasm] + Melibiose [periplasm] => H+ [cytosol] + Melibiose [cytosol] | several | - | - | -
Melibiose transport in via antiport (periplasm) | Melibiose [cytosol] + H+ [periplasm] => H+ [cytosol] + Melibiose [periplasm] | several | - | WP_026192656.1 | -

Subsystem: Transport, Inner Membrane